Alanine, aspartate and glutamate metabolism in Helicobacter pylori (strain ATCC 700392 / 26695)
Subsystem of Path2Models BMID000000140733, a genome-scale metabolic model of Helicobacter pylori (strain ATCC 700392 / 26695). It holds 22 reactions and 14 genes.
The model assigns no subsystems; reactions are grouped by the KEGG pathway of their KEGG reaction, so a group may be only a fragment of its pathway. Arrows are two-way because the pipeline did not curate directions.

1. N6-(1,2-dicarboxyethyl)AMP AMP-lyase (fumarate-forming) (MNXR514_i), EC 4.3.2.2
   AMP + fumarate(2-) ⇌ N(6)-(1,2-dicarboxylatoethyl)-AMP(4-)  (intracellular)
   Genes: HP1112
   KEGG R01083

2. IMP:L-aspartate ligase (GDP-forming) (MNXR54990_i), EC 6.3.4.4
   H(+) + IMP(2-) + L-aspartate(1-) + GTP ⇌ 2 H(+) + GDP(2-) + N(6)-(1,2-dicarboxylatoethyl)-AMP(4-) + phosphate  (intracellular)
   Genes: HP0255
   KEGG R01135

3. hydrogen-carbonate:L-glutamine amido-ligase (ADP-forming, carbamate-phosphorylating) (MNXR33037_i), EC 6.3.5.5
   H2O + 2 ATP + L-glutamine zwitterion + bicarbonate ⇌ 2 H(+) + carbamoyl phosphate(2-) + 2 ADP + L-glutamate + phosphate  (intracellular)
   Genes: HP0919 or HP1237
   KEGG R00575

4. carbamoyl-phosphate:L-aspartate carbamoyltransferase (MNXR856_i), EC 2.1.3.2
   H(+) + N-carbamoyl-L-aspartate(2-) + phosphate ⇌ carbamoyl phosphate(2-) + L-aspartate(1-)  (intracellular)
   Genes: HP1084
   KEGG R01397

5. L-Asparagine amidohydrolase (MNXR842_i), EC 3.5.1.1, 3.5.1.38, 3.5.5.4
   NH4(+) + L-aspartate(1-) ⇌ L-asparagine zwitterion + H2O  (intracellular)
   Genes: HP0723
   KEGG R00485

6. L-aspartate:ammonia ligase (AMP-forming) (MNXR844_i), EC 6.3.1.1, 6.3.5.4
   H(+) + diphosphate(3-) + AMP + L-asparagine zwitterion ⇌ NH4(+) + ATP + L-aspartate(1-)  (intracellular)
   Genes: HP0723
   KEGG R00483

7. L-Aspartate:2-oxoglutarate aminotransferase (MNXR32641_i), EC 2.6.1.1
   oxaloacetate + L-glutamate ⇌ 2-oxoglutarate + L-aspartate(1-)  (intracellular)
   Genes: HP0672
   KEGG R00355

8. L-Glutamate:NADP+ oxidoreductase (deaminating) (MNXR33333_i), EC 1.4.1.13, 1.4.1.2, 1.4.1.3, 1.4.1.4
   H2O + NADP(+) + L-glutamate ⇌ H(+) + NH4(+) + 2-oxoglutarate + NADPH  (intracellular)
   Genes: HP0380 or HP0672
   KEGG R00248

9. L-glutamate:NAD+ oxidoreductase (deaminating) (MNXR32818_i), EC 1.4.1.2, 1.4.1.3, 1.4.1.4
   H2O + NAD(+) + L-glutamate ⇌ H(+) + NADH(2-) + NH4(+) + 2-oxoglutarate  (intracellular)
   Genes: HP0380 or HP0672
   KEGG R00243

10. L-glutamate:NAD+ oxidoreductase (transaminating) (MNXR31608_i), EC 1.4.1.14
   H(+) + NADH(2-) + 2-oxoglutarate + L-glutamine zwitterion ⇌ NAD(+) + 2 L-glutamate  (intracellular)
   Genes: HP0380 or HP0672
   KEGG R00093

11. L-Glutamate:ammonia ligase (ADP-forming) (MNXR32767_i), EC 6.3.1.2
   H(+) + L-glutamine zwitterion + ADP + phosphate ⇌ NH4(+) + ATP + L-glutamate  (intracellular)
   Genes: HP0512
   KEGG R00253

12. (S)-1-pyrroline-5-carboxylate:NAD+ oxidoreductase (MNXR32068_i), EC 1.5.1.-, 1.5.1.12
   2 H2O + (S)-1-pyrroline-5-carboxylate + NAD(+) ⇌ H(+) + NADH(2-) + L-glutamate  (intracellular)
   Genes: HP0056
   KEGG R00707

13. (S)-1-pyrroline-5-carboxylate:NADP+ oxidoreductase (MNXR32829_i), EC 1.5.1.12
   2 H2O + (S)-1-pyrroline-5-carboxylate + NADP(+) ⇌ H(+) + NADPH + L-glutamate  (intracellular)
   Genes: HP0056
   KEGG R00708

14. L-glutamine:D-fructose-6-phosphate isomerase (deaminating) (MNXR37162_i), EC 2.6.1.16
   L-glutamine zwitterion + beta-D-fructofuranose 6-phosphate(2-) ⇌ 2-ammonio-2-deoxy-D-glucopyranose 6-phosphate(1-) + L-glutamate  (intracellular)
   Genes: HP1532 or HP1259
   KEGG R00768

15. L-Glutamine amidohydrolase (MNXR32746_i), EC 1.4.1.13, 1.4.7.1, 3.5.1.2, 3.5.1.38, 4.3.3.6, 6.3.5.4, 6.3.5.5
   H2O + L-glutamine zwitterion ⇌ NH4(+) + L-glutamate  (intracellular)
   Genes: HP0512
   KEGG R00256

16. L-aspartate:L-glutamine amido-ligase (AMP-forming) (MNXR33036_i), EC 6.3.5.4
   H2O + ATP + L-glutamine zwitterion + L-aspartate(1-) ⇌ H(+) + diphosphate(3-) + AMP + L-asparagine zwitterion + L-glutamate  (intracellular)
   Genes: HP0723
   KEGG R00578

17. L-Glutamate:NADP+ oxidoreductase (transaminating) (MNXR31609_i), EC 1.4.1.13
   H(+) + 2-oxoglutarate + L-glutamine zwitterion + NADPH ⇌ NADP(+) + 2 L-glutamate  (intracellular)
   Genes: HP0380 or HP0672
   KEGG R00114

18. L-Alanine:2-oxoglutarate aminotransferase (MNXR32635_i), EC 2.6.1.2
   pyruvate + L-glutamate ⇌ 2-oxoglutarate + L-alanine zwitterion  (intracellular)
   Genes: HP1398 or HP0672
   KEGG R00258

19. L-Alanine:NAD+ oxidoreductase (deaminating) (MNXR621_i), EC 1.4.1.1
   H2O + L-alanine zwitterion + NAD(+) ⇌ H(+) + NADH(2-) + NH4(+) + pyruvate  (intracellular)
   Genes: HP1398
   KEGG R00396

20. L-Aspartate ammonia-lyase (MNXR869_i), EC 3.5.1.38, 4.3.1.1
   NH4(+) + fumarate(2-) ⇌ L-aspartate(1-)  (intracellular)
   Genes: HP0649
   KEGG R00490

21. L-alanine:oxaloacetate aminotransferase (MNXR14595_i), EC 2.6.1.12
   pyruvate + L-aspartate(1-) ⇌ L-alanine zwitterion + oxaloacetate  (intracellular)
   Genes: HP1398
   KEGG R00400

22. L-Alanine:glyoxylate aminotransferase (MNXR574_i), EC 2.6.1.44
   pyruvate + glycine ⇌ L-alanine zwitterion + glyoxylate  (intracellular)
   Genes: HP1398
   KEGG R00369

Genes: HP1112, HP0255, HP0919, HP1237, HP1084, HP0723, HP0672, HP0649, HP1398, HP0380, HP0512, HP0056, HP1532, HP1259